PWY-8086-GS in Diaphorobacter nitroreducens
Subsystem of Diaphorobacter-nitroreducens (paromita98/RECONSTRUCTION-OF-GENOME-SCALE-METABOLIC-MODEL), a genome-scale metabolic model of Diaphorobacter nitroreducens. It holds 11 reactions and 9 genes.

1. (S)-malate:NAD+ oxidoreductase, EC 1.1.1.37
   NAD + L-Malate <=> H+ + NADH + Oxaloacetate  (cytosol)
   Genes: NZ_CP016278_1_504372_505355

2. Pyruvate:carbon-dioxide ligase (ADP-forming), EC 6.4.1.1
   Pyruvate + ATP + H2CO3 => Phosphate + H+ + ADP + Oxaloacetate  (cytosol)

3. (R)-Methylmalonyl-CoA CoA-carbonylmutase, EC 5.4.99.2
   L-methylmalonyl-CoA <=> Succinyl-CoA  (cytosol)
   Genes: NZ_CP016278_1_1073857_1071797

4. (S)-malate hydro-lyase (fumarate-forming), EC 4.2.1.2
   L-Malate <=> H2O + Fumarate  (cytosol)
   Genes: NZ_CP016278_1_1583254_1581875 or NZ_CP016278_1_2167897_2166521

5. fumarate reductase, EC 1.3.5.1
   Fumarate + Menaquinol 8 => Succinate + Menaquinone 8  (cytosol)
   Genes: NZ_CP016278_1_500539_499844

6. succinate dehydrogenase (menaquinol 7:0 proton), EC 1.3.5.1
   Fumarate [cytosol] + mql7 [extracellular space] <=> Succinate [cytosol] + Menaquinone 7 [extracellular space]
   Genes: NZ_CP016278_1_500539_499844

7. fumarate reductase, EC 1.3.5.1
   Fumarate + 2-Demethylmenaquinol 8 => Succinate + 2-Demethylmenaquinone 8  (cytosol)
   Genes: NZ_CP016278_1_500539_499844

8. fumarate reductase, EC 1.3.5.1, 1.3.5.4
   Fumarate + Menaquinol6 => Succinate + Menaquinone6  (cytosol)
   Genes: NZ_CP016278_1_500539_499844

9. succinate dehydrogenase (methylmenaquinol 7: 0proton), EC 1.3.5.1
   Fumarate [cytosol] + methymenaquinol 7 [extracellular space] => Succinate [cytosol] + methylmenaquinone 7 [extracellular space]
   Genes: NZ_CP016278_1_500539_499844

10. Methylmalonyl-CoA epimerase, EC 5.1.99.1
   L-methylmalonyl-CoA <=> D-methylmalonyl-CoA  (cytosol)

11. methylmalonyl-CoA carboxy-lyase, EC 4.1.1.9
   H+ + L-methylmalonyl-CoA => CO2 + Propionyl-CoA  (cytosol)
   Genes: NZ_CP016278_1_1070731_1069202 or NZ_CP016278_1_133138_134355 or NZ_CP016278_1_3333380_3331869 or NZ_CP016278_1_3746194_3747792